Metabolic pathways - Opisthocomus hoazin (hoatzin) (part 2 of 12)
KEGG pathway oha01100
Organism: Opisthocomus hoazin (hoatzin) (Eukaryotes > Animals > Birds > other Neoaves)
Projected from a reference pathway through KEGG orthologs, so not all of it need apply to this organism.

Glucuronate pathway (uronate pathway) (module M00014, complete in this genome)
Step 3: beta-D-Glucuronoside <=> D-Glucuronate. H2O + beta-D-Glucuronoside <=> D-Glucuronate + Alcohol (R01478, EC 3.2.1.31). Catalysed by beta-glucuronidase: GUSB (104332796); klotho: KL (104332723).
Step 4: D-Glucuronate <=> L-Gulonate. L-Gulonate + NADP+ <=> D-Glucuronate + NADPH + H+ (R01481, EC 1.1.1.2). Catalysed by alcohol dehydrogenase (NADP+): AKR1A1 (104339500).
Step 5: L-Gulonate <=> 3-Dehydro-L-gulonate. L-Gulonate + NAD+ <=> 3-Dehydro-L-gulonate + NADH + H+ (R02640, EC 1.1.1.45). Catalysed by L-gulonate 3-dehydrogenase: CRYL1 (104337317).
Step 6: 3-Dehydro-L-gulonate <=> L-Xylulose. 3-Dehydro-L-gulonate <=> L-Xylulose + CO2 (R01905, EC 4.1.1.34). Catalysed by dehydro-L-gulonate decarboxylase: BKGD (104327665).
Step 7: L-Xylulose <=> Xylitol. Xylitol + NADP+ <=> L-Xylulose + NADPH + H+ (R01904, EC 1.1.1.10). Catalysed by L-xylulose reductase: DCXR (104327778).
Step 8: Xylitol <=> D-Xylulose. Xylitol + NAD+ <=> D-Xylulose + NADH + H+ (R01896, EC 1.1.1.14). Catalysed by L-iditol 2-dehydrogenase: SORD (104330639).
Step 9: D-Xylulose <=> D-Xylulose 5-phosphate. ATP + D-Xylulose <=> ADP + D-Xylulose 5-phosphate (R01639, EC 2.7.1.17). Catalysed by xylulokinase: XYLB (104337201).

Adenine ribonucleotide degradation, AMP => Urate (module M00958, complete in this genome)
Step 1: AMP <=> IMP. AMP + H2O <=> IMP + Ammonia (R00181, EC 3.5.4.6). Catalysed by AMP deaminase: AMPD3 (104326497), AMPD1 (104333532), AMPD2 (104336379).
Step 2: IMP <=> Inosine. IMP + H2O <=> Inosine + Orthophosphate (R01126, EC 3.1.3.5). Catalysed by 5'-nucleotidase: 104330164, NT5C1B (104332042), NT5C (104332859), NT5C1A (104335323), NT5M (104335676), NT5C2 (104336199); 5'-nucleotidase: NT5E (104330420).
Step 3: From the substrate of step 1: AMP <=> Adenosine. AMP + H2O <=> Adenosine + Orthophosphate (R00183, EC 3.1.3.5). Catalysed by 5'-nucleotidase: 104330164, NT5C1B, NT5C, NT5C1A, NT5M, NT5C2; 5'-nucleotidase: NT5E.
Step 4: Adenosine <=> Inosine. Adenosine + H2O <=> Inosine + Ammonia (R01560, EC 3.5.4.4). Catalysed by adenosine deaminase: ADA (104328826); purine-nucleoside/S-methyl-5'-thioadenosine phosphorylase / adenosine deaminase: LACC1 (104336932); adenosine deaminase CECR1: ADA2 (104330254).
Step 5: Inosine <=> Hypoxanthine. Inosine + Orthophosphate <=> Hypoxanthine + alpha-D-Ribose 1-phosphate (R01863, EC 2.4.2.1). Catalysed by purine-nucleoside phosphorylase: PNP (104328625); purine-nucleoside/S-methyl-5'-thioadenosine phosphorylase / adenosine deaminase: LACC1.
Step 6: Hypoxanthine <=> Xanthine. Hypoxanthine + NAD+ + H2O <=> Xanthine + NADH + H+ (R01768, EC 1.17.1.4). Catalysed by xanthine dehydrogenase/oxidase: XDH (104331955). Alternatively: Hypoxanthine + Oxygen + H2O <=> Xanthine + Hydrogen peroxide (R01769, EC 1.17.3.2). Catalysed by xanthine dehydrogenase/oxidase: XDH.
Step 7: Xanthine <=> Urate. Xanthine + NAD+ + H2O <=> Urate + NADH + H+ (R02103, EC 1.17.1.4). Catalysed by xanthine dehydrogenase/oxidase: XDH. Alternatively: Xanthine + H2O + Oxygen <=> Urate + Hydrogen peroxide (R02107, EC 1.17.3.2). Catalysed by xanthine dehydrogenase/oxidase: XDH.

Deoxyribonucleotide biosynthesis, ADP/GDP/CDP/UDP => dATP/dGTP/dCTP/dUTP (module M00053, complete in this genome)
Step 1: ADP <=> dADP. dADP + Thioredoxin disulfide + H2O <=> Thioredoxin + ADP (R02017, EC 1.17.4.1). Catalysed by ribonucleoside-diphosphate reductase subunit M1: RRM1 (104339483); ribonucleoside-diphosphate reductase subunit M2: RRM2B (104332116), RRM2 (104336256).
Step 2: dADP <=> dATP. ATP + dADP <=> ADP + dATP (R01137, EC 2.7.4.6). Catalysed by nucleoside-diphosphate kinase: NME7 (104333924), 104335175, NME3 (104336112); adenylate/nucleoside-diphosphate kinase: AK9 (104329182).
Step 3: New starting compound: GDP <=> dGDP. dGDP + Thioredoxin disulfide + H2O <=> GDP + Thioredoxin (R02019, EC 1.17.4.1). Catalysed by ribonucleoside-diphosphate reductase subunit M1: RRM1; ribonucleoside-diphosphate reductase subunit M2: RRM2B, RRM2.
Step 4: dGDP <=> dGTP. ATP + dGDP <=> ADP + dGTP (R01857, EC 2.7.4.6). Catalysed by nucleoside-diphosphate kinase: NME7, 104335175, NME3; adenylate/nucleoside-diphosphate kinase: AK9.
Step 5: New starting compound: CDP <=> dCDP. dCDP + Thioredoxin disulfide + H2O <=> Thioredoxin + CDP (R02024, EC 1.17.4.1). Catalysed by ribonucleoside-diphosphate reductase subunit M1: RRM1; ribonucleoside-diphosphate reductase subunit M2: RRM2B, RRM2.
Step 6: dCDP <=> dCTP. ATP + dCDP <=> ADP + dCTP (R02326, EC 2.7.4.6). Catalysed by nucleoside-diphosphate kinase: NME7, 104335175, NME3; adenylate/nucleoside-diphosphate kinase: AK9.
Step 7: New starting compound: UDP <=> dUDP. dUDP + Thioredoxin disulfide + H2O <=> Thioredoxin + UDP (R02018, EC 1.17.4.1). Catalysed by ribonucleoside-diphosphate reductase subunit M1: RRM1; ribonucleoside-diphosphate reductase subunit M2: RRM2B, RRM2.
Step 8: dUDP <=> dUTP. ATP + dUDP <=> ADP + dUTP (R02331, EC 2.7.4.6). Catalysed by nucleoside-diphosphate kinase: NME7, 104335175, NME3; adenylate/nucleoside-diphosphate kinase: AK9.

beta-Oxidation, peroxisome, VLCFA (module M00861, complete in this genome)
Step 1: (6Z,9Z,12Z,15Z,18Z,21Z)-Tetracosahexaenoyl-CoA => (2E,6Z,9Z,12Z,15Z,18Z,21Z)-Tetracosaheptaenoyl-CoA. (6Z,9Z,12Z,15Z,18Z,21Z)-Tetracosahexaenoyl-CoA + Oxygen <=> (2E,6Z,9Z,12Z,15Z,18Z,21Z)-Tetracosaheptaenoyl-CoA + Hydrogen peroxide (R07934, EC 1.3.3.6). Catalysed by acyl-CoA oxidase: ACOX3, ACOX1.
Step 2: (2E,6Z,9Z,12Z,15Z,18Z,21Z)-Tetracosaheptaenoyl-CoA => (3R,6Z,9Z,12Z,15Z,18Z,21Z)-3-Hydroxytetracosahexaenoyl-CoA. (3R,6Z,9Z,12Z,15Z,18Z,21Z)-3-Hydroxytetracosahexaenoyl-CoA <=> (2E,6Z,9Z,12Z,15Z,18Z,21Z)-Tetracosaheptaenoyl-CoA + H2O (R07935, EC 4.2.1.119). Catalysed by (3R)-3-hydroxyacyl-CoA dehydrogenase / 3a,7a,12a-trihydroxy-5b-cholest-24-enoyl-CoA hydratase / enoyl-CoA hydratase 2: HSD17B4 (104339186).
Step 3: (3R,6Z,9Z,12Z,15Z,18Z,21Z)-3-Hydroxytetracosahexaenoyl-CoA => (6Z,9Z,12Z,15Z,18Z,21Z)-3-Oxotetracosahexaenoyl-CoA. (3R,6Z,9Z,12Z,15Z,18Z,21Z)-3-Hydroxytetracosahexaenoyl-CoA + NAD+ <=> (6Z,9Z,12Z,15Z,18Z,21Z)-3-Oxotetracosahexaenoyl-CoA + NADH + H+ (R07936, EC 1.1.1.-). Catalysed by (3R)-3-hydroxyacyl-CoA dehydrogenase / 3a,7a,12a-trihydroxy-5b-cholest-24-enoyl-CoA hydratase / enoyl-CoA hydratase 2: HSD17B4.
Step 4: (6Z,9Z,12Z,15Z,18Z,21Z)-3-Oxotetracosahexaenoyl-CoA => (4Z,7Z,10Z,13Z,16Z,19Z)-Docosahexaenoyl-CoA. (4Z,7Z,10Z,13Z,16Z,19Z)-Docosahexaenoyl-CoA + Acetyl-CoA <=> CoA + (6Z,9Z,12Z,15Z,18Z,21Z)-3-Oxotetracosahexaenoyl-CoA (R07937, EC 2.3.1.16, 2.3.1.176). Catalysed by acetyl-CoA acyltransferase 1: ACAA1; sterol carrier protein 2: SCP2 (104334189).
Step 5: New starting compound: (6Z,9Z,12Z,15Z,18Z)-Tetracosapentaenoyl-CoA => (2E,6Z,9Z,12Z,15Z,18Z)-Tetracosahexaenoyl-CoA. (6Z,9Z,12Z,15Z,18Z)-Tetracosapentaenoyl-CoA + Oxygen <=> (2E,6Z,9Z,12Z,15Z,18Z)-Tetracosahexaenoyl-CoA + Hydrogen peroxide (R07950, EC 1.3.3.6). Catalysed by acyl-CoA oxidase: ACOX3, ACOX1.
Step 6: (2E,6Z,9Z,12Z,15Z,18Z)-Tetracosahexaenoyl-CoA => (3R,6Z,9Z,12Z,15Z,18Z)-3-Hydroxytetracosapentaenoyl-CoA. (3R,6Z,9Z,12Z,15Z,18Z)-3-Hydroxytetracosapentaenoyl-CoA <=> (2E,6Z,9Z,12Z,15Z,18Z)-Tetracosahexaenoyl-CoA + H2O (R07951, EC 4.2.1.119). Catalysed by (3R)-3-hydroxyacyl-CoA dehydrogenase / 3a,7a,12a-trihydroxy-5b-cholest-24-enoyl-CoA hydratase / enoyl-CoA hydratase 2: HSD17B4.
Step 7: (3R,6Z,9Z,12Z,15Z,18Z)-3-Hydroxytetracosapentaenoyl-CoA => (6Z,9Z,12Z,15Z,18Z)-3-Oxotetracosapentaenoyl-CoA. (3R,6Z,9Z,12Z,15Z,18Z)-3-Hydroxytetracosapentaenoyl-CoA + NAD+ <=> (6Z,9Z,12Z,15Z,18Z)-3-Oxotetracosapentaenoyl-CoA + NADH + H+ (R07952, EC 1.1.1.-). Catalysed by (3R)-3-hydroxyacyl-CoA dehydrogenase / 3a,7a,12a-trihydroxy-5b-cholest-24-enoyl-CoA hydratase / enoyl-CoA hydratase 2: HSD17B4.
Step 8: (6Z,9Z,12Z,15Z,18Z)-3-Oxotetracosapentaenoyl-CoA => (4Z,7Z,10Z,13Z,16Z)-Docosapentaenoyl-CoA. (4Z,7Z,10Z,13Z,16Z)-Docosapentaenoyl-CoA + Acetyl-CoA <=> CoA + (6Z,9Z,12Z,15Z,18Z)-3-Oxotetracosapentaenoyl-CoA (R07953, EC 2.3.1.16, 2.3.1.176). Catalysed by acetyl-CoA acyltransferase 1: ACAA1; sterol carrier protein 2: SCP2.

beta-Oxidation, peroxisome, tri/dihydroxycholestanoyl-CoA => choloyl/chenodeoxycholoyl-CoA (module M00862, complete in this genome)
Step 1: (25S)-3alpha,7alpha,12alpha-Trihydroxy-5beta-cholestan-26-oyl-CoA <=> (24E)-3alpha,7alpha,12alpha-Trihydroxy-5beta-cholest-24-enoyl-CoA. (25S)-3alpha,7alpha,12alpha-Trihydroxy-5beta-cholestan-26-oyl-CoA + Acceptor <=> (24E)-3alpha,7alpha,12alpha-Trihydroxy-5beta-cholest-24-enoyl-CoA + Reduced acceptor (R08735, EC 1.17.99.3). Catalysed by 3alpha,7alpha,12alpha-trihydroxy-5beta-cholestanoyl-CoA 24-hydroxylase: ACOX2 (104331333).
Step 2: (24E)-3alpha,7alpha,12alpha-Trihydroxy-5beta-cholest-24-enoyl-CoA <=> (24R,25R)-3alpha,7alpha,12alpha,24-Tetrahydroxy-5beta-cholestanoyl-CoA. (24R,25R)-3alpha,7alpha,12alpha,24-Tetrahydroxy-5beta-cholestanoyl-CoA <=> (24E)-3alpha,7alpha,12alpha-Trihydroxy-5beta-cholest-24-enoyl-CoA + H2O (R04813, EC 4.2.1.107). Catalysed by (3R)-3-hydroxyacyl-CoA dehydrogenase / 3a,7a,12a-trihydroxy-5b-cholest-24-enoyl-CoA hydratase / enoyl-CoA hydratase 2: HSD17B4.
Step 3: (24R,25R)-3alpha,7alpha,12alpha,24-Tetrahydroxy-5beta-cholestanoyl-CoA <=> 3alpha,7alpha,12alpha-Trihydroxy-5beta-24-oxocholestanoyl-CoA. (24R,25R)-3alpha,7alpha,12alpha,24-Tetrahydroxy-5beta-cholestanoyl-CoA + NAD+ <=> 3alpha,7alpha,12alpha-Trihydroxy-5beta-24-oxocholestanoyl-CoA + NADH + H+ (R04812, EC 1.1.1.-). Catalysed by (3R)-3-hydroxyacyl-CoA dehydrogenase / 3a,7a,12a-trihydroxy-5b-cholest-24-enoyl-CoA hydratase / enoyl-CoA hydratase 2: HSD17B4.
Step 4: 3alpha,7alpha,12alpha-Trihydroxy-5beta-24-oxocholestanoyl-CoA <=> Choloyl-CoA. Propanoyl-CoA + Choloyl-CoA <=> CoA + 3alpha,7alpha,12alpha-Trihydroxy-5beta-24-oxocholestanoyl-CoA (R03719, EC 2.3.1.176). Catalysed by sterol carrier protein 2: SCP2.
Step 5: New starting compound: (25S)-3alpha,7alpha-Dihydroxy-5beta-cholestanoyl-CoA <=> (24E)-3alpha,7alpha-Dihydroxy-5beta-cholest-24-enoyl-CoA. (25S)-3alpha,7alpha-Dihydroxy-5beta-cholestanoyl-CoA + Acceptor <=> (24E)-3alpha,7alpha-Dihydroxy-5beta-cholest-24-enoyl-CoA + Reduced acceptor (R08740, EC 1.17.99.3). Catalysed by 3alpha,7alpha,12alpha-trihydroxy-5beta-cholestanoyl-CoA 24-hydroxylase: ACOX2.
Step 6: (24E)-3alpha,7alpha-Dihydroxy-5beta-cholest-24-enoyl-CoA <=> (24R,25R)-3alpha,7alpha,24-Trihydroxy-5beta-cholestanoyl-CoA. (24E)-3alpha,7alpha-Dihydroxy-5beta-cholest-24-enoyl-CoA + H2O <=> (24R,25R)-3alpha,7alpha,24-Trihydroxy-5beta-cholestanoyl-CoA (R04809, EC 4.2.1.107). Catalysed by (3R)-3-hydroxyacyl-CoA dehydrogenase / 3a,7a,12a-trihydroxy-5b-cholest-24-enoyl-CoA hydratase / enoyl-CoA hydratase 2: HSD17B4.
Step 7: (24R,25R)-3alpha,7alpha,24-Trihydroxy-5beta-cholestanoyl-CoA <=> 3alpha,7alpha-Dihydroxy-5beta-24-oxocholestanoyl-CoA. (24R,25R)-3alpha,7alpha,24-Trihydroxy-5beta-cholestanoyl-CoA + NAD+ <=> 3alpha,7alpha-Dihydroxy-5beta-24-oxocholestanoyl-CoA + NADH + H+ (R04810, EC 1.1.1.-). Catalysed by (3R)-3-hydroxyacyl-CoA dehydrogenase / 3a,7a,12a-trihydroxy-5b-cholest-24-enoyl-CoA hydratase / enoyl-CoA hydratase 2: HSD17B4.
Step 8: 3alpha,7alpha-Dihydroxy-5beta-24-oxocholestanoyl-CoA <=> Chenodeoxycholoyl-CoA. Propanoyl-CoA + Chenodeoxycholoyl-CoA <=> CoA + 3alpha,7alpha-Dihydroxy-5beta-24-oxocholestanoyl-CoA (R04811, EC 2.3.1.176). Catalysed by sterol carrier protein 2: SCP2.

Ubiquinone biosynthesis, eukaryotes, 4-hydroxybenzoate + polyprenyl-PP => ubiquinone (module M00128, complete in this genome)
Step 1: 4-Hydroxybenzoate + all-trans-Polyprenyl diphosphate <=> 4-Hydroxy-3-polyprenylbenzoate. all-trans-Polyprenyl diphosphate + 4-Hydroxybenzoate <=> 4-Hydroxy-3-polyprenylbenzoate + Diphosphate (R05000, EC 2.5.1.39). Catalysed by 4-hydroxybenzoate polyprenyltransferase: COQ2 (104331654).
Step 2: 4-Hydroxy-3-polyprenylbenzoate <=> 3,4-Dihydroxy-5-polyprenylbenzoate. 4-Hydroxy-3-polyprenylbenzoate + 2 Reduced [2Fe-2S] ferredoxin + Oxygen + 2 H+ <=> 3,4-Dihydroxy-5-polyprenylbenzoate + 2 Oxidized [2Fe-2S] ferredoxin + H2O (R08770, EC 1.14.15.45). Catalysed by 4-hydroxy-3-polyprenylbenzoate 5-hydroxylase / 2-methoxy-6-polyprenylphenol 4-hydroxylase: COQ6 (104333967).
Step 3: 3,4-Dihydroxy-5-polyprenylbenzoate <=> 3-Methoxy-4-hydroxy-5-polyprenylbenzoate. 3,4-Dihydroxy-5-polyprenylbenzoate + S-Adenosyl-L-methionine <=> 3-Methoxy-4-hydroxy-5-polyprenylbenzoate + S-Adenosyl-L-homocysteine (R08771, EC 2.1.1.114). Catalysed by polyprenyldihydroxybenzoate methyltransferase / 3-demethylubiquinol 3-O-methyltransferase: COQ3 (104337457).
Step 4: 3-Methoxy-4-hydroxy-5-polyprenylbenzoate <=> 2-Polyprenyl-6-methoxyphenol. 3-Methoxy-4-hydroxy-5-polyprenylbenzoate <=> 2-Polyprenyl-6-methoxyphenol + CO2 (R08772, EC 4.1.1.130). Catalysed by 4-hydroxy-3-methoxy-5-polyprenylbenzoate decarboxylase: COQ4 (104330026).
Step 5: 2-Polyprenyl-6-methoxyphenol <=> 2-Methoxy-6-all-trans-polyprenyl-1,4-benzoquinol. 2-Polyprenyl-6-methoxyphenol + 2 Reduced [2Fe-2S] ferredoxin + Oxygen + 2 H+ <=> 2-Methoxy-6-all-trans-polyprenyl-1,4-benzoquinol + 2 Oxidized [2Fe-2S] ferredoxin + H2O (R13426, EC 1.14.15.46). Catalysed by 4-hydroxy-3-polyprenylbenzoate 5-hydroxylase / 2-methoxy-6-polyprenylphenol 4-hydroxylase: COQ6.
Step 6: 2-Methoxy-6-all-trans-polyprenyl-1,4-benzoquinol <=> 5-Methoxy-2-methyl-3-(all-trans-polyprenyl)benzene-1,4-diol. S-Adenosyl-L-methionine + 2-Methoxy-6-all-trans-polyprenyl-1,4-benzoquinol <=> S-Adenosyl-L-homocysteine + 5-Methoxy-2-methyl-3-(all-trans-polyprenyl)benzene-1,4-diol (R09737, EC 2.1.1.201). Catalysed by 2-methoxy-6-polyprenyl-1,4-benzoquinol methylase: COQ5 (104331443).
Step 7: 5-Methoxy-2-methyl-3-(all-trans-polyprenyl)benzene-1,4-diol => 2-Polyprenyl-3-methyl-6-methoxy-1,4-benzoquinone. Reaction R13456. No gene is listed for this step.
Step 8: 2-Polyprenyl-3-methyl-6-methoxy-1,4-benzoquinone <=> 2-Polyprenyl-3-methyl-5-hydroxy-6-methoxy-1,4-benzoquinone. 2-Polyprenyl-3-methyl-6-methoxy-1,4-benzoquinone + NADH + Oxygen <=> 2-Polyprenyl-3-methyl-5-hydroxy-6-methoxy-1,4-benzoquinone + NAD+ + H2O (R13408, EC 1.14.13.253). Catalysed by 3-demethoxyubiquinone 3-hydroxylase (NADH): COQ7 (104333695).
Step 9: 2-Polyprenyl-3-methyl-5-hydroxy-6-methoxy-1,4-benzoquinone <=> Ubiquinone. 2-Polyprenyl-3-methyl-5-hydroxy-6-methoxy-1,4-benzoquinone + S-Adenosyl-L-methionine <=> Ubiquinone + S-Adenosyl-L-homocysteine (R08781, EC 2.1.1.64). Catalysed by polyprenyldihydroxybenzoate methyltransferase / 3-demethylubiquinol 3-O-methyltransferase: COQ3.

Ascorbate biosynthesis, animals, glucose-1P => ascorbate (module M00129, complete in this genome)
Step 1: D-Glucose 1-phosphate <=> UDP-glucose. UTP + D-Glucose 1-phosphate <=> Diphosphate + UDP-glucose (R00289, EC 2.7.7.9). Catalysed by UTP--glucose-1-phosphate uridylyltransferase: UGP2 (104333345).
Step 2: UDP-glucose <=> UDP-glucuronate. Reaction R00286 (UGDH), as in step 1 of module M00014.
Step 3: UDP-glucuronate <=> beta-D-Glucuronoside. Reaction R01383 (UGT1A1, UGT2B17, 104337119, 104337128, 104337139, 104337149, 104337167, 104338716), as in step 2 of module M00014.
Step 4: beta-D-Glucuronoside <=> D-Glucuronate. Reaction R01478 (GUSB, KL), as in step 3 of module M00014.
Step 5: D-Glucuronate <=> L-Gulonate. Reaction R01481 (AKR1A1), as in step 4 of module M00014.
Step 6: L-Gulonate <=> L-Gulono-1,4-lactone. L-Gulono-1,4-lactone + H2O <=> L-Gulonate (R02933, EC 3.1.1.17). Catalysed by gluconolactonase: 104326373, 104326375.
Step 7: L-Gulono-1,4-lactone => Ascorbate. L-Gulono-1,4-lactone + Oxygen <=> L-xylo-Hexulonolactone + Hydrogen peroxide (R03184, EC 1.1.3.8). Catalysed by L-gulonolactone oxidase: 104333214. Then: Ascorbate <=> L-xylo-Hexulonolactone (R00647). Non-enzymatic. Alternatively: L-Gulono-1,4-lactone + Oxygen <=> Ascorbate + Hydrogen peroxide (R10053, EC 1.1.3.8). Catalysed by L-gulonolactone oxidase: 104333214.

Steroid hormone biosynthesis, cholesterol => pregnenolone => progesterone (module M00107, complete in this genome)
Step 1: Cholesterol <=> 20alpha-Hydroxycholesterol. Cholesterol + Oxygen + 2 H+ + 2 Reduced adrenal ferredoxin <=> 20alpha-Hydroxycholesterol + H2O + 2 Oxidized adrenal ferredoxin (R01454, EC 1.14.15.6). Catalysed by cholesterol monooxygenase (side-chain-cleaving): CYP11A1 (104330625).
Step 2: 20alpha-Hydroxycholesterol <=> 20alpha,22beta-Dihydroxycholesterol. 20alpha-Hydroxycholesterol + Oxygen + 2 Reduced adrenal ferredoxin + 2 H+ <=> 20alpha,22beta-Dihydroxycholesterol + H2O + 2 Oxidized adrenal ferredoxin (R04854, EC 1.14.15.6). Catalysed by cholesterol monooxygenase (side-chain-cleaving): CYP11A1.
Step 3: From the substrate of step 1: Cholesterol <=> 22(R)-Hydroxycholesterol. Cholesterol + Oxygen + 2 Reduced adrenal ferredoxin + 2 H+ <=> 22(R)-Hydroxycholesterol + H2O + 2 Oxidized adrenal ferredoxin (R02723, EC 1.14.15.6). Catalysed by cholesterol monooxygenase (side-chain-cleaving): CYP11A1.
Step 4: 22(R)-Hydroxycholesterol <=> 20alpha,22beta-Dihydroxycholesterol. 22(R)-Hydroxycholesterol + Oxygen + 2 Reduced adrenal ferredoxin + 2 H+ <=> 20alpha,22beta-Dihydroxycholesterol + H2O + 2 Oxidized adrenal ferredoxin (R04855, EC 1.14.15.6). Catalysed by cholesterol monooxygenase (side-chain-cleaving): CYP11A1.
Step 5: 20alpha,22beta-Dihydroxycholesterol <=> Pregnenolone. 20alpha,22beta-Dihydroxycholesterol + Oxygen + 2 Reduced adrenal ferredoxin + 2 H+ <=> 4-Methylpentanal + Pregnenolone + 2 H2O + 2 Oxidized adrenal ferredoxin (R03933, EC 1.14.15.6). Catalysed by cholesterol monooxygenase (side-chain-cleaving): CYP11A1.
Step 6: Pregnenolone <=> Progesterone. Pregnenolone + NAD+ <=> Progesterone + NADH + H+ (R02216, EC 1.1.1.145, 5.3.3.1). Catalysed by 3beta-hydroxy-Delta5-steroid dehydrogenase / steroid Delta-isomerase: 104327359.

C19/C18-Steroid hormone biosynthesis, pregnenolone => androstenedione => estrone (module M00110, complete in this genome)
Step 1: Pregnenolone <=> 17alpha-Hydroxypregnenolone. Pregnenolone + [Reduced NADPH---hemoprotein reductase] + Oxygen <=> 17alpha-Hydroxypregnenolone + [Oxidized NADPH---hemoprotein reductase] + H2O (R03783, EC 1.14.14.19). Catalysed by steroid 17alpha-monooxygenase / 17alpha-hydroxyprogesterone deacetylase: CYP17A1 (104336177).
Step 2: 17alpha-Hydroxypregnenolone <=> Dehydroepiandrosterone. 17alpha-Hydroxypregnenolone + [Reduced NADPH---hemoprotein reductase] + Oxygen <=> Dehydroepiandrosterone + Acetate + [Oxidized NADPH---hemoprotein reductase] + H2O (R08517, EC 1.14.14.32). Catalysed by steroid 17alpha-monooxygenase / 17alpha-hydroxyprogesterone deacetylase: CYP17A1.
Step 3: Dehydroepiandrosterone <=> Androstenedione. Dehydroepiandrosterone + NAD+ <=> Androstenedione + NADH + H+ (R01837, EC 1.1.1.145, 5.3.3.1). Catalysed by 3beta-hydroxy-Delta5-steroid dehydrogenase / steroid Delta-isomerase: 104327359.
Step 4: Androstenedione <=> 19-Hydroxyandrost-4-ene-3,17-dione. Androstenedione + [Reduced NADPH---hemoprotein reductase] + Oxygen <=> 19-Hydroxyandrost-4-ene-3,17-dione + [Oxidized NADPH---hemoprotein reductase] + H2O (R01840, EC 1.14.14.14). Catalysed by aromatase: CYP19A1 (104334585).
Step 5: 19-Hydroxyandrost-4-ene-3,17-dione <=> 19-Oxoandrost-4-ene-3,17-dione. 19-Hydroxyandrost-4-ene-3,17-dione + [Reduced NADPH---hemoprotein reductase] + Oxygen <=> 19-Oxoandrost-4-ene-3,17-dione + [Oxidized NADPH---hemoprotein reductase] + 2 H2O (R04759, EC 1.14.14.14). Catalysed by aromatase: CYP19A1.
Step 6: 19-Oxoandrost-4-ene-3,17-dione <=> Estrone. 19-Oxoandrost-4-ene-3,17-dione + Oxygen + [Reduced NADPH---hemoprotein reductase] <=> Estrone + Formate + [Oxidized NADPH---hemoprotein reductase] + H2O (R02351, EC 1.14.14.14). Catalysed by aromatase: CYP19A1.

Pyrimidine degradation, uracil => beta-alanine, thymine => 3-aminoisobutanoate (module M00046, complete in this genome)
Step 1: Uracil <=> 5,6-Dihydrouracil. 5,6-Dihydrouracil + NADP+ <=> Uracil + NADPH + H+ (R00978, EC 1.3.1.2). Catalysed by dihydropyrimidine dehydrogenase (NADP+): DPYD (104332593).
Step 2: 5,6-Dihydrouracil <=> 3-Ureidopropionate. 5,6-Dihydrouracil + H2O <=> 3-Ureidopropionate (R02269, EC 3.5.2.2). Catalysed by dihydropyrimidinase: DPYS (104332127).
Step 3: 3-Ureidopropionate <=> beta-Alanine. 3-Ureidopropionate + H2O <=> beta-Alanine + CO2 + Ammonia (R00905, EC 3.5.1.6). Catalysed by beta-ureidopropionase: UPB1 (104328229).
Step 4: New starting compound: Thymine <=> (R)-5,6-Dihydrothymine. (R)-5,6-Dihydrothymine + NADP+ <=> Thymine + NADPH + H+ (R01415, EC 1.3.1.2). Catalysed by dihydropyrimidine dehydrogenase (NADP+): DPYD.
Step 5: (R)-5,6-Dihydrothymine <=> (R)-3-Ureidoisobutyrate. (R)-5,6-Dihydrothymine + H2O <=> (R)-3-Ureidoisobutyrate (R03055, EC 3.5.2.2). Catalysed by dihydropyrimidinase: DPYS.
Step 6: (R)-3-Ureidoisobutyrate <=> (R)-3-Amino-2-methylpropanoate. (R)-3-Ureidoisobutyrate + H2O <=> (R)-3-Amino-2-methylpropanoate + CO2 + Ammonia (R04666, EC 3.5.1.6). Catalysed by beta-ureidopropionase: UPB1.

Tyrosine degradation, tyrosine => homogentisate (module M00044, complete in this genome)
Step 1: L-Tyrosine <=> 3-(4-Hydroxyphenyl)pyruvate. L-Tyrosine + 2-Oxoglutarate <=> 3-(4-Hydroxyphenyl)pyruvate + L-Glutamate (R00734, EC 2.6.1.1, 2.6.1.5). Catalysed by tyrosine aminotransferase: TAT (104339224); aspartate aminotransferase, cytoplasmic: GOT1 (104338943); aspartate aminotransferase, mitochondrial: GOT2 (104328587). Alternatively: L-Tyrosine + H2O + Oxygen <=> 3-(4-Hydroxyphenyl)pyruvate + Ammonia + Hydrogen peroxide (R00729, EC 1.4.3.2). Catalysed by L-amino-acid oxidase: IL4I1 (104328438).
Step 2: 3-(4-Hydroxyphenyl)pyruvate <=> Homogentisate. 3-(4-Hydroxyphenyl)pyruvate + Oxygen <=> Homogentisate + CO2 (R02521, EC 1.13.11.27). Catalysed by 4-hydroxyphenylpyruvate dioxygenase: HPD (104339353).
Step 3: Homogentisate <=> 4-Maleylacetoacetate. Homogentisate + Oxygen <=> 4-Maleylacetoacetate (R02519, EC 1.13.11.5). Catalysed by homogentisate 1,2-dioxygenase: HGD (104335807).
Step 4: 4-Maleylacetoacetate <=> 4-Fumarylacetoacetate (R03181, EC 5.2.1.2). Catalysed by maleylacetoacetate isomerase: GSTZ1 (104333746).
Step 5: 4-Fumarylacetoacetate <=> Acetoacetate + Fumarate. Acetoacetate + Fumarate <=> 4-Fumarylacetoacetate + H2O (R01364, EC 3.7.1.2). Catalysed by fumarylacetoacetase: FAH (104337756).

Citrate cycle, second carbon oxidation, 2-oxoglutarate => oxaloacetate (module M00011, complete in this genome)
Step 1: 2-Oxoglutarate + Enzyme N6-(lipoyl)lysine => [Dihydrolipoyllysine-residue succinyltransferase] S-succinyldihydrolipoyllysine. 2-Oxoglutarate + Thiamin diphosphate <=> 3-Carboxy-1-hydroxypropyl-ThPP + CO2 (R00621, EC 1.2.4.2). Catalysed by 2-oxoglutarate dehydrogenase E1 component: OGDH (104338116), OGDHL (104338469). Then: 3-Carboxy-1-hydroxypropyl-ThPP + Enzyme N6-(lipoyl)lysine <=> [Dihydrolipoyllysine-residue succinyltransferase] S-succinyldihydrolipoyllysine + Thiamin diphosphate (R03316, EC 1.2.4.2). Catalysed by 2-oxoglutarate dehydrogenase E1 component: OGDH, OGDHL. Alternatively: 2-Oxoglutarate + Enzyme N6-(lipoyl)lysine <=> [Dihydrolipoyllysine-residue succinyltransferase] S-succinyldihydrolipoyllysine + CO2 (R01700, EC 1.2.4.2). Catalysed by 2-oxoglutarate dehydrogenase E1 component: OGDH, OGDHL.
Step 2: [Dihydrolipoyllysine-residue succinyltransferase] S-succinyldihydrolipoyllysine => Succinyl-CoA + Enzyme N6-(dihydrolipoyl)lysine. Succinyl-CoA + Enzyme N6-(dihydrolipoyl)lysine <=> CoA + [Dihydrolipoyllysine-residue succinyltransferase] S-succinyldihydrolipoyllysine (R02570, EC 2.3.1.61). Catalysed by 2-oxoglutarate dehydrogenase E2 component (dihydrolipoamide succinyltransferase): DLST (104333665).
Step 3: Enzyme N6-(dihydrolipoyl)lysine <=> Enzyme N6-(lipoyl)lysine. Enzyme N6-(dihydrolipoyl)lysine + NAD+ <=> Enzyme N6-(lipoyl)lysine + NADH + H+ (R07618, EC 1.8.1.4). Catalysed by dihydrolipoyl dehydrogenase: DLD (104328739).
Step 4: Succinyl-CoA <=> Succinate. GTP + Succinate + CoA <=> GDP + Orthophosphate + Succinyl-CoA (R00432, EC 6.2.1.4). Catalysed by succinyl-CoA synthetase alpha subunit: SUCLG1 (104329639); succinyl-CoA synthetase beta subunit: SUCLG2 (104331376), SUCLA2 (104336923). Alternatively: ITP + Succinate + CoA <=> IDP + Orthophosphate + Succinyl-CoA (R00727, EC 6.2.1.4). Catalysed by succinyl-CoA synthetase alpha subunit: SUCLG1; succinyl-CoA synthetase beta subunit: SUCLG2, SUCLA2.
Step 5: Succinate <=> Fumarate. Quinone + Succinate <=> Hydroquinone + Fumarate (R02164, EC 1.3.5.1). Catalysed by succinate dehydrogenase (ubiquinone) flavoprotein subunit: SDHA (104338157); succinate dehydrogenase (ubiquinone) iron-sulfur subunit: SDHB (104335964); succinate dehydrogenase (ubiquinone) cytochrome b560 subunit: SDHC (104336213); succinate dehydrogenase (ubiquinone) membrane anchor subunit: SDHD (104338597).
Step 6: Fumarate <=> (S)-Malate. (S)-Malate <=> Fumarate + H2O (R01082, EC 4.2.1.2). Catalysed by fumarate hydratase, class II: FH (104338174).
Step 7: (S)-Malate <=> Oxaloacetate. (S)-Malate + NAD+ <=> Oxaloacetate + NADH + H+ (R00342, EC 1.1.1.37). Catalysed by malate dehydrogenase: MDH1 (104333348); malate dehydrogenase: MDH2 (104333649).

Pyrimidine deoxyribonucleotide biosynthesis, UDP => dTTP (module M00938, complete in this genome)
Step 1: UDP <=> dUDP. Reaction R02018 (RRM1, RRM2B, RRM2), as in step 7 of module M00053.
Step 2: dUDP <=> dUTP. Reaction R02331 (NME7, 104335175, NME3, AK9), as in step 8 of module M00053.
Step 3: dUTP <=> dUMP. dUTP + H2O <=> dUMP + Diphosphate (R02100, EC 3.6.1.23). Catalysed by dUTP diphosphatase: DUT (104334631).
Step 4: dUMP <=> dTMP. dUMP + 5,10-Methylenetetrahydrofolate <=> Dihydrofolate + dTMP (R02101, EC 2.1.1.45). Catalysed by thymidylate synthase: TYMS (104326642).
Step 5: dTMP <=> dTDP. ATP + dTMP <=> ADP + dTDP (R02094, EC 2.7.4.9). Catalysed by dTMP kinase: DTYMK (104335090).
Step 6: dTDP <=> dTTP. ATP + dTDP <=> ADP + dTTP (R02093, EC 2.7.4.6). Catalysed by nucleoside-diphosphate kinase: NME7, 104335175, NME3; adenylate/nucleoside-diphosphate kinase: AK9.

C19-Steroid hormone biosynthesis, pregnenolone => testosterone => dihydrotestosterone (module M00976, complete in this genome)
Step 1: Pregnenolone <=> 17alpha-Hydroxypregnenolone. Reaction R03783 (CYP17A1), as in step 1 of module M00110.
Step 2: 17alpha-Hydroxypregnenolone <=> Dehydroepiandrosterone. Reaction R08517 (CYP17A1), as in step 2 of module M00110.
Step 3: Dehydroepiandrosterone <=> Androstenedione. Reaction R01837 (104327359), as in step 3 of module M00110.
Step 4: Androstenedione <=> Testosterone. Testosterone + NAD+ <=> Androstenedione + NADH + H+ (R01836, EC 1.1.1.239). Catalysed by 17beta-estradiol 17-dehydrogenase / 3alpha(17beta)-hydroxysteroid dehydrogenase (NAD+): HSD17B2 (104339199). Alternatively: Testosterone + NADP+ <=> Androstenedione + NADPH + H+ (R01838, EC 1.1.1.64). Catalysed by testosterone 17beta-dehydrogenase (NADP+): HSD17B3 (104331410).
Step 5: Testosterone <=> Dihydrotestosterone. Dihydrotestosterone + NADP+ <=> Testosterone + NADPH + H+ (R02497, EC 1.3.1.22). Catalysed by 3-oxo-5-alpha-steroid 4-dehydrogenase 1: SRD5A1 (104336668); 3-oxo-5-alpha-steroid 4-dehydrogenase 2: SRD5A2 (104329317); 3-oxo-5-alpha-steroid 4-dehydrogenase 3 / polyprenol reductase: SRD5A3 (104334923).

Urea cycle (module M00029, complete in this genome)
Step 1: Ammonia <=> Carbamoyl phosphate. 2 ATP + Ammonia + CO2 + H2O <=> 2 ADP + Orthophosphate + Carbamoyl phosphate (R00149, EC 6.3.4.16). Catalysed by carbamoyl-phosphate synthase (ammonia): CPS1 (104338581).
Step 2: Carbamoyl phosphate + L-Ornithine <=> L-Citrulline. Carbamoyl phosphate + L-Ornithine <=> Orthophosphate + L-Citrulline (R01398, EC 2.1.3.3). Catalysed by ornithine carbamoyltransferase: OTC (104338642).
Step 3: L-Citrulline + L-Aspartate <=> N-(L-Arginino)succinate. ATP + L-Citrulline + L-Aspartate <=> AMP + Diphosphate + N-(L-Arginino)succinate (R01954, EC 6.3.4.5). Catalysed by argininosuccinate synthase: ASS1 (104329784).
Step 4: N-(L-Arginino)succinate <=> L-Arginine + Fumarate. N-(L-Arginino)succinate <=> Fumarate + L-Arginine (R01086, EC 4.3.2.1). Catalysed by argininosuccinate lyase: 104332773, 104332797.
Step 5: L-Arginine <=> L-Ornithine + Urea. L-Arginine + H2O <=> L-Ornithine + Urea (R00551, EC 3.5.3.1). Catalysed by arginase: ARG2 (104326968).

Guanine ribonucleotide biosynthesis, IMP => GDP,GTP (module M00050, complete in this genome)
Step 1: IMP <=> Xanthosine 5'-phosphate. IMP + NAD+ + H2O <=> Xanthosine 5'-phosphate + NADH + H+ (R01130, EC 1.1.1.205). Catalysed by IMP dehydrogenase: IMPDH2 (104331355).
Step 2: Xanthosine 5'-phosphate <=> GMP. ATP + Xanthosine 5'-phosphate + Ammonia <=> AMP + Diphosphate + GMP (R01230, EC 6.3.5.2). Catalysed by GMP synthase (glutamine-hydrolysing): GMPS (104336559). Alternatively: ATP + Xanthosine 5'-phosphate + L-Glutamine + H2O <=> AMP + Diphosphate + GMP + L-Glutamate (R01231, EC 6.3.5.2). Catalysed by GMP synthase (glutamine-hydrolysing): GMPS.
Step 3: GMP <=> GDP. ATP + GMP <=> ADP + GDP (R00332, EC 2.7.4.8). Catalysed by guanylate kinase: GUK1 (104326610).
Step 4: GDP <=> GTP. ATP + GDP <=> ADP + GTP (R00330, EC 2.7.4.6). Catalysed by nucleoside-diphosphate kinase: NME7, 104335175, NME3; adenylate/nucleoside-diphosphate kinase: AK9.

Pyrimidine ribonucleotide biosynthesis, UMP => UDP/UTP,CDP/CTP (module M00052, complete in this genome)
Step 1: UMP <=> UDP. ATP + UMP <=> ADP + UDP (R00158, EC 2.7.4.14). Catalysed by UMP-CMP kinase: CMPK1 (104339545); UMP-CMP kinase 2, mitochondrial: CMPK2 (104336245).
Step 2: UDP <=> UTP. ATP + UDP <=> ADP + UTP (R00156, EC 2.7.4.6). Catalysed by nucleoside-diphosphate kinase: NME7, 104335175, NME3; adenylate/nucleoside-diphosphate kinase: AK9.
Step 3: UTP <=> CTP. ATP + UTP + Ammonia <=> ADP + Orthophosphate + CTP (R00571, EC 6.3.4.2). Catalysed by CTP synthase: CTPS2 (104334973), CTPS1 (104338312). Alternatively: ATP + UTP + L-Glutamine + H2O <=> ADP + Orthophosphate + CTP + L-Glutamate (R00573, EC 6.3.4.2). Catalysed by CTP synthase: CTPS2, CTPS1.
Step 4: CTP <=> CDP. ATP + CDP <=> ADP + CTP (R00570, EC 2.7.4.6). Catalysed by nucleoside-diphosphate kinase: NME7, 104335175, NME3; adenylate/nucleoside-diphosphate kinase: AK9.

C1-unit interconversion, eukaryotes (module M00141, complete in this genome)
Step 1: Tetrahydrofolate <=> 5,10-Methylenetetrahydrofolate. 5,10-Methylenetetrahydrofolate + Glycine + H2O <=> Tetrahydrofolate + L-Serine (R00945, EC 2.1.2.1). Catalysed by glycine hydroxymethyltransferase: SHMT1 (104327453), SHMT2 (104336184).
